Citric Acid Cycle in an organism or community that the file does not name
Subsystem of NP_bin_56_pep (JianfengLiu1/Biohydrogen_GEMs_iMeta), a genome-scale metabolic model of an organism or community that the file does not name. It holds 6 reactions and 2 genes.
The model file names no subsystems; reactions are grouped by the subsystem or pathway that their identifiers have in BiGG, VMH, KEGG or MetaCyc, so a group may be only a fragment of its pathway.

- 2-Demethylmenaquinol 8 + Fumarate → 2-Demethylmenaquinone 8 + Succinate in the cytosol. Fumarate reductase (EC 1.3.99.1), no gene assigned. MetaNetX MNXR99639.
- ATP + CoA + Succinate ⇌ ADP + Phosphate + Succinyl-CoA in the cytosol. Succinyl-CoA synthetase (ADP-forming) (EC 6.2.1.5), no gene assigned. Rhea http://identifiers.org/rhea/17661,http://identifiers.org/rhea/17662,http://identifiers.org/rhea/17663,http://identifiers.org/rhea/17664.
- Acetyl-CoA + H2O + Oxaloacetate → Citrate + CoA + H+ in the cytosol. Citrate synthase (EC 2.3.3.1, 2.3.3.16, 2.3.3.3), no gene assigned. Rhea http://identifiers.org/rhea/16845,http://identifiers.org/rhea/16846,http://identifiers.org/rhea/16847,http://identifiers.org/rhea/16848.
- Citrate ⇌ Isocitrate in the cytosol. Aconitate hydratase (EC 4.2.1.3), no gene assigned. Rhea http://identifiers.org/rhea/10336,http://identifiers.org/rhea/10337,http://identifiers.org/rhea/10338,http://identifiers.org/rhea/10339.
- Isocitrate + NADP+ ⇌ 2-Oxoglutarate + CO2 + NADPH in the cytosol. Isocitrate dehydrogenase (NADP) (EC 1.1.1.42), encoded by NP_bin_56_GM000201. Rhea 19629, 19630; KEGG R00267; MetaNetX MNXR100781.
- 2-Oxoglutarate + CoA + NAD+ → CO2 + NADH + Succinyl-CoA in the cytosol. 2-Oxogluterate dehydrogenase (EC 1.2.1.52, 1.2.4.2, 1.8.1.4, 2.3.1.61), encoded by NP_bin_56_GM001017. Rhea 27786, 27787; KEGG R08549; MetaNetX MNXR95655.

Genes: NP_bin_56_GM001017, NP_bin_56_GM000201